Steroid biosynthesis - Mycobacterium tuberculosis EAI5/NITR206
KEGG pathway mtue00100
Organism: Mycobacterium tuberculosis EAI5/NITR206 (Prokaryotes > Bacteria > Actinomycetota > Mycobacterium)
Genes are placed on KEGG's reference pathway by orthology. The organism may not use every step.
Class: Metabolism > Lipid metabolism

Reactions
* Obtusifoliol => 4alpha-Methyl-5alpha-ergosta-8,14,24(28)-trien-3beta-ol. Obtusifoliol + 3 [Reduced NADPH---hemoprotein reductase] + 3 Oxygen <=> 4alpha-Methyl-5alpha-ergosta-8,14,24(28)-trien-3beta-ol + Formate + 3 [Oxidized NADPH---hemoprotein reductase] + 4 H2O (R05731, EC 1.14.14.154). Catalysed by sterol 14alpha-demethylase: J114_04080.
* Lanosterol => 4,4-Dimethyl-5alpha-cholesta-8,14,24-trien-3beta-ol. Lanosterol + 3 [Reduced NADPH---hemoprotein reductase] + 3 Oxygen <=> 4,4-Dimethyl-5alpha-cholesta-8,14,24-trien-3beta-ol + Formate + 3 [Oxidized NADPH---hemoprotein reductase] + 4 H2O (R05640, EC 1.14.14.154). Catalysed by sterol 14alpha-demethylase: J114_04080.
* Lanosterol => 4,4-Dimethyl-5alpha-cholesta-8,14,24-trien-3beta-ol. Lanosterol + 6 Reduced ferredoxin + 6 H+ + 3 Oxygen <=> 4,4-Dimethyl-5alpha-cholesta-8,14,24-trien-3beta-ol + Formate + 6 Oxidized ferredoxin + 4 H2O (R12323, EC 1.14.15.36). Catalysed by sterol 14alpha-demethylase: J114_04080.
